Pathway: Monobactam biosynthesis - Brucella ceti TE10759-12
KEGG pathway bcet00261
Organism: Brucella ceti TE10759-12 (Prokaryotes > Bacteria > Alphaproteobacteria > Brucella)
The steps and any description are KEGG's general ones. This genome's genes are matched to them by orthology.
Only part of this genome's gene assignments is listed here.
Class: Metabolism > Biosynthesis of other secondary metabolites

Monobactams are beta-lactam antibiotics containing a monocyclic beta-lactam nucleus, which is structurally different from penicillin and cephalosporin core structures with another fused ring. This diagram shows biosynthesis of nocardicin A, a naturally occurring monobactam, via the pentapeptide formed by condensation of L-4-hydroxyphenylglycine (L-pHPG), L-arginine and L-serine. Other naturally occurring monobactams are also shown but the biosynthetic pathway is not yet fully characterized. Sulfazecin and other 3-aminomonobactamic acid derivatives are derived from serine or threonine, and tabtoxinine-beta-lactam is a phytotoxin. Aztreonam, a synthetic monobactam originally isolated as SQ 26,180 from Chromobacterium violaceum, is the first clinically used monobactam.

Reactions
* L-Aspartate => 4-Phospho-L-aspartate. ATP + L-Aspartate <=> ADP + 4-Phospho-L-aspartate (R00480, EC 2.7.2.4). Catalysed by aspartate kinase: V910_100180.
* Sulfate => Adenylyl sulfate. ATP + Sulfate <=> Diphosphate + Adenylyl sulfate (R00529, EC 2.7.7.4). Catalysed by bifunctional enzyme CysN/CysC: V910_101781; sulfate adenylyltransferase subunit 2: V910_101782.
* Pyruvate + L-Aspartate 4-semialdehyde => (2S,4S)-4-Hydroxy-2,3,4,5-tetrahydrodipicolinate. L-Aspartate 4-semialdehyde + Pyruvate <=> (2S,4S)-4-Hydroxy-2,3,4,5-tetrahydrodipicolinate + H2O (R10147, EC 4.3.3.7). Catalysed by 4-hydroxy-tetrahydrodipicolinate synthase: dapA (V910_101327), V910_200834.
* (2S,4S)-4-Hydroxy-2,3,4,5-tetrahydrodipicolinate => 2,3,4,5-Tetrahydrodipicolinate. 2,3,4,5-Tetrahydrodipicolinate + NAD+ + H2O <=> (2S,4S)-4-Hydroxy-2,3,4,5-tetrahydrodipicolinate + NADH + H+ (R04198, EC 1.17.1.8). Catalysed by 4-hydroxy-tetrahydrodipicolinate reductase: V910_200243.
* (2S,4S)-4-Hydroxy-2,3,4,5-tetrahydrodipicolinate => 2,3,4,5-Tetrahydrodipicolinate. 2,3,4,5-Tetrahydrodipicolinate + NADP+ + H2O <=> (2S,4S)-4-Hydroxy-2,3,4,5-tetrahydrodipicolinate + NADPH + H+ (R04199, EC 1.17.1.8). Catalysed by 4-hydroxy-tetrahydrodipicolinate reductase: V910_200243.

Other genes on the map
* V910_200406: aspartate-semialdehyde dehydrogenase [K00133; EC 1.2.1.11]
